Fatty acid oxidation in Homo sapiens (part 1 of 3)
Subsystem of blankName (saracardoso/Metabolic_Models), a genome-scale metabolic model of Homo sapiens. It holds 455 reactions and 65 genes.

reaction | equation | compartment | EC | gene rule | PMID
Transport into the Mitochondria (Carnitine) | ocosatetraenoylcarnitine [cytosol] → ocosatetraenoylcarnitine [mitochondria] | several | - | SLC25A20 | - Closed in the default model.
Aldehyde Dehydrogenase (Pristanal, NAD) | H2O + NAD+ + 2(S)-pristanal → 2 H+ + NADH + pristanic acid | cytosol | - | ALDH3A2 | 11591435, 8528251
Fatty-Acid- Coenzyme A Ligase | ATP + CoA + pristanic acid → AMP + PPi + Pristanoyl Coenzyme A | cytosol | 6.2.1.3 | SLC27A2 | 11591435
Transport into the Mitochondria (Carnitine) | eicosanoylcarnitine [cytosol] → eicosanoylcarnitine [mitochondria] | several | - | SLC25A20 | - Closed in the default model.
C160 Transport into the Mitochondria | L-palmitoylcarnitine [cytosol] → L-palmitoylcarnitine [mitochondria] | several | - | SLC25A20 | 14598172 Closed in the default model.
C161 Transport into the Mitochondria | palmitoleoyl-carnitine [cytosol] → palmitoleoyl-carnitine [mitochondria] | several | 2.3.1.21 | SLC25A20 | - Closed in the default model.
C180 Transport into the Mitochondria | stearoylcarnitine [cytosol] → stearoylcarnitine [mitochondria] | several | - | SLC25A20 | 14598172 Closed in the default model.
Arachidonic Acid Transport into the Mitochondria | arachidonyl-carnitine [cytosol] → arachidonyl-carnitine [mitochondria] | several | - | SLC25A20 | 14598172 Closed in the default model.
C226 Transport into the Mitochondria | docosahexaenoylcarnitine [cytosol] → docosahexaenoylcarnitine [mitochondria] | several | - | - | 14598172 Closed in the default model.
Transport into the Mitochondria (Carnitine) | (7Z,10Z,13Z,16Z,19Z)-docosapentaenoylcarnitine [cytosol] → (7Z,10Z,13Z,16Z,19Z)-docosapentaenoylcarnitine [mitochondria] | several | - | SLC25A20 | - Closed in the default model.
Transport into the Mitochondria (Carnitine) | (4Z,7Z,10Z,13Z,16Z)-docosapentaenoylcarnitine [cytosol] → (4Z,7Z,10Z,13Z,16Z)-docosapentaenoylcarnitine [mitochondria] | several | 3.5.4.12 | SLC25A20 | - Closed in the default model.
Transport into the Mitochondria (Carnitine) | eicosatrienoylcarnitine [cytosol] → eicosatrienoylcarnitine [mitochondria] | several | - | SLC25A20 | - Closed in the default model.
Transport of 2, 6 Dimethylheptanoyl Carnitine, Mitochondrial | 2,6-dimethylheptanoyl-carnitine [cytosol] ⇌ 2,6-dimethylheptanoyl-carnitine [mitochondria] | several | 2.5.1.1 | - | -
4, 8 Dimethylnonanoyl Carnitine Transport, Mitochondrial | 4,8-dimethylnonanoylcarnitine [cytosol] → 4,8-dimethylnonanoylcarnitine [mitochondria] | several | 2.3.1.21 | - | 9299016, 9819701 Closed in the default model.
Transport of 8Z,11Z,14Z,17Z-Eicosatetraenoylcarnitine, Mitochondrial | (8Z,11Z,14Z,17Z)-eicosatetraenoylcarnitine [cytosol] → (8Z,11Z,14Z,17Z)-eicosatetraenoylcarnitine [mitochondria] | several | - | SLC25A20 | - Closed in the default model.
Fatty-Acid- Coenzyme A Ligase | ATP + CoA + elaidate ⇌ (2E)-octadecenoyl-CoA + AMP + PPi | cytosol | 6.2.1.3 | ACSL1 | 15292367
Carnitine O-Palmitoyltransferase | (2E)-octadecenoyl-CoA + L-carnitine → (9E)-octadecenoylcarnitine + CoA | cytosol | 2.3.1.21 | CPT1A or CPT1C or CPT1B | - Closed in the default model.
Transport of (9E)-Octadecenoylcarnitine, Mitochondrial | (9E)-octadecenoylcarnitine [cytosol] → (9E)-octadecenoylcarnitine [mitochondria] | several | 2.3.1.21 | SLC25A20 | - Closed in the default model.
Carnitine Transferase | (9E)-octadecenoylcarnitine + CoA ⇌ (2E)-octadecenoyl-CoA + L-carnitine | mitochondria | 2.6.1.1 | CPT2 | -
Beta Oxidation Fatty Acid | (2E)-octadecenoyl-CoA + 5 CoA + 4 FAD + 5 H2O + 5 NAD+ → 5 acetyl-CoA + 4 FADH2 + 5 H+ + 5 NADH + octanoyl-CoA | mitochondria | 4.2.1.74 | ACADM or ACADS | - Closed in the default model.
Acetyl Coenzyme A C-Acyltransferase | CoA + 3-Oxo-Cis-8-Tetradecenoyl Coenzyme A ⇌ acetyl-CoA + Cis-6-Dodecenoyl Coenzyme A | mitochondria | 2.3.1.16 | HADHA or HADHB or ACAA2 | 10407780, 7775433
Acyl Coenzyme A Oxidase | O2 + Cis-6-Dodecenoyl Coenzyme A → H2O2 + trans,cis-lauro-2,6-dienoyl-CoA | mitochondria | 1.3.3.6 | ACOX1 | 11356164, 7775433
Beta Oxidation of Med/Long Chain Fatty Acid | 3 CoA + 3 FAD + 3 H2O + 3 NAD+ + octanoyl-CoA → 4 acetyl-CoA + 3 FADH2 + 3 H+ + 3 NADH | mitochondria | 1.3.99.3 | ACADM or ACADS | 2565344, 3035565 Closed in the default model.
Trans-Oct-2-Enoyl Coenzyme A Reductase | NADP+ + octanoyl-CoA ⇌ (2E)-octenoyl-CoA + H+ + NADPH | mitochondria | 1.3.1.38 | PECR or MECR | 12654921
Acyl-CoA Oxidase | octanoyl-CoA + ubiquinone → (2E)-octenoyl-CoA + ubiquinol | mitochondria | 1.3.3.6 | ACOX3 or ACOX1 | 17603022, 1774065, 3597357, 6240978, 7876265 Closed in the default model.
Fatty Acid Beta Oxidation (C8->C6), Mitochondrial | CoA + FAD + H2O + NAD+ + octanoyl-CoA → acetyl-CoA + FADH2 + H+ + hexanoyl-CoA + NADH | mitochondria | - | ACADM and ECHS1 and HADH and ACAA2 | 20195903, 20490924, 17143551
Trans-Hex-2-Enoyl Coenzyme A Reductase | (2E)-hexenoyl-CoA + H+ + NADPH ⇌ hexanoyl-CoA + NADP+ | mitochondria | 1.3.1.38 | PECR or MECR | 12654921
Acyl-CoA Oxidase | hexanoyl-CoA + ubiquinone → (2E)-hexenoyl-CoA + ubiquinol | mitochondria | 1.3.3.6 | ACOX3 or ACOX1 | 17603022, 1774065, 3597357, 6240978, 7876265 Closed in the default model.
Fatty Acid Beta Oxidation (C6:1->C4:0), Mitochondrial | (2E)-hexenoyl-CoA + CoA + H2O + NAD+ → acetyl-CoA + butyryl-CoA + H+ + NADH | mitochondria | - | ECHS1 and HADH and ACAA2 | 20195903, 20490924, 17143551
Fatty Acid Beta Oxidation (C4->C2), Mitochondrial | butyryl-CoA + CoA + FAD + H2O + NAD+ → 2 acetyl-CoA + FADH2 + H+ + NADH | mitochondria | - | ACADS and ECHS1 and HADH and ACAA2 | 20195903, 20490924, 17143551
Fatty Acid Beta Oxidation (C6->C4), Mitochondrial | CoA + FAD + H2O + hexanoyl-CoA + NAD+ → acetyl-CoA + butyryl-CoA + FADH2 + H+ + NADH | mitochondria | - | ACADM and ECHS1 and HADH and ACAA2 | 20195903, 20490924, 17143551
Acyl-Coenzyme A Hydrolase, Mitochondrial | H2O + hexanoyl-CoA → CoA + H+ + Hexanoate (N-C6:0) | mitochondria | - | - | - Closed in the default model.
C161 Transport into the Mitochondria | CoA + hexadecenoylcarnitine(9) ⇌ (2E)-hexadecenoyl-CoA + L-carnitine | mitochondria | 2.3.1.21 | CPT2 | -
Beta Oxidation Fatty Acid | (2E)-hexadecenoyl-CoA + 4 CoA + 3 FAD + 4 H2O + 4 NAD+ → 4 acetyl-CoA + 3 FADH2 + 4 H+ + 4 NADH + octanoyl-CoA | mitochondria | 4.2.1.74 | ACADM or ACADS | - Closed in the default model.
Transport of Octadecenoyl Coenzyme A into Mitochondrial Matrix | CoA + octadecenoylcarnitine(5) ⇌ L-carnitine + oleoyl-CoA | mitochondria | 2.3.1.21 | CPT2 | 1528846, 1988962
Active Transport | L-carnitine [mitochondria] + propanoyl-CoA [cytosol] → L-carnitine [cytosol] + propanoyl-CoA [mitochondria] | several | - | - | 12133002, 4475632, 5810070 Closed in the default model.
Carnitine O-Palmitoyltransferase | L-carnitine + (2E)-hexadecenoyl-CoA ⇌ CoA + hexadecenoylcarnitine(9) | cytosol | 2.3.1.21 | CPT1A or CPT1C or CPT1B | -
C161 Transport into the Mitochondria | hexadecenoylcarnitine(9) [cytosol] → hexadecenoylcarnitine(9) [mitochondria] | several | 2.3.1.21 | SLC25A20 | - Closed in the default model.
Transport of Octadecenoyl Coenzyme A into Mitochondrial Matrix | L-carnitine + oleoyl-CoA → CoA + octadecenoylcarnitine(5) | cytosol | 2.3.1.21 | CPT1A or CPT1C or CPT1B | 1988962 Closed in the default model.
C181 Transport into the Mitochondria | octadecenoylcarnitine(5) [cytosol] → octadecenoylcarnitine(5) [mitochondria] | several | 2.3.1.21 | SLC25A20 | 14598172 Closed in the default model.
Carnitine Octadecenoyl Transferase | CoA + octadecenoylcarnitine(5) ⇌ L-carnitine + oleoyl-CoA | cytosol | - | - | 21749716
Carnitine O-Palmitoyltransferase | L-carnitine + linolenoyl-CoA → CoA + Alpha-Linolenyl Carnitine | cytosol | 2.3.1.21 | CPT1A or CPT1C or CPT1B | - Closed in the default model.
Transport into the Mitochondria (Carnitine) | Alpha-Linolenyl Carnitine [cytosol] → Alpha-Linolenyl Carnitine [mitochondria] | several | - | SLC25A20 | - Closed in the default model.
Carnitine Transferase | CoA + Alpha-Linolenyl Carnitine → L-carnitine + linolenoyl-CoA | mitochondria | - | CPT2 | - Closed in the default model.
Transport of 11-Octadecenoyl Carnitine into the Mitochondrial Matrix | CoA + 11-Octadecenoyl Carnitine ⇌ L-carnitine + 11-Octadecenoyl Coenzyme A | mitochondria | - | CPT2 | -
Beta Oxidation Fatty Acid | 5 CoA + 4 FAD + 5 H2O + 5 NAD+ + 11-Octadecenoyl Coenzyme A → 5 acetyl-CoA + 4 FADH2 + 5 H+ + 5 NADH + octanoyl-CoA | mitochondria | 4.2.1.74 | ACADM or ACADS | - Closed in the default model.
Fatty Acid Beta Oxidation (C18:1->C16:1), Mitochondrial | CoA + FAD + H2O + NAD+ + 11-Octadecenoyl Coenzyme A → acetyl-CoA + FADH2 + H+ + NADH + palmitoleoyl-CoA | mitochondria | - | ACADVL and HADHA and HADHB | 20195903, 20490924, 17143551
Beta Oxidation Fatty Acid | 4 CoA + 3 FAD + 4 H2O + 4 NAD+ + palmitoleoyl-CoA → 4 acetyl-CoA + 3 FADH2 + 4 H+ + 4 NADH + octanoyl-CoA | mitochondria | 4.2.1.74 | ACADM or ACADS | - Closed in the default model.
Fatty Acid Beta Oxidation (C16:1->C14:1), Mitochondrial | CoA + FAD + H2O + NAD+ + palmitoleoyl-CoA → acetyl-CoA + FADH2 + H+ + NADH + 7-Tetradecenoyl Coenzyme A | mitochondria | - | ACADVL and HADHA and HADHB | 20195903, 20490924, 17143551
Fatty Acid Beta Oxidation (C14:1->C12:1), Mitochondrial | CoA + FAD + H2O + NAD+ + 7-Tetradecenoyl Coenzyme A → acetyl-CoA + FADH2 + H+ + NADH + 5-Dodecenoyl Coenzyme A | mitochondria | - | ACADVL and HADHA and HADHB | 20195903, 20490924, 17143551
Fatty Acid Beta Oxidation (C12:1->C10:1), Mitochondrial | CoA + FAD + H2O + NAD+ + 5-Dodecenoyl Coenzyme A → acetyl-CoA + FADH2 + H+ + NADH + trans-3-decenoyl-CoA | mitochondria | - | ACADM and ECHS1 and HADH and ACAA2 | 20195903, 20490924, 17143551
Fatty Acid Beta Oxidation (C14:1->C14:1Oh), Mitochondrial | FAD + H2O + 7-Tetradecenoyl Coenzyme A → FADH2 + 3-Hydroxy Tetradecenoyl-7 Coenzyme A | mitochondria | - | ACADVL and HADHA | 21281499
Transport of 3-Hydroxytetradecenoyl Coenzyme A from Mitochondria into Cytosol | 3-Hydroxy Tetradecenoyl-7 Coenzyme A [mitochondria] ⇌ 3-Hydroxy Tetradecenoyl-7 Coenzyme A [cytosol] | several | - | DBI | 20511713, 11859412, 16908521, 8001684
Production of 3-Hydroxytetradecenoyl Carnitine | L-carnitine + 3-Hydroxy Tetradecenoyl-7 Coenzyme A ⇌ CoA + 3-Hydroxy Tetradecenoyl-7-Carnitine | cytosol | - | CPT1A or CPT1C or CPT1B | 21281499
Excretion of 3-Hydroxy Tetradecenoyl-7-Carnitine | 3-Hydroxy Tetradecenoyl-7-Carnitine [cytosol] → 3-Hydroxy Tetradecenoyl-7-Carnitine [extracellular] | several | - | - | 21281499 Closed in the default model.
Production of 3-Hydroxyhexadecenoylcoa | FAD + H2O + palmitoleoyl-CoA → FADH2 + 3-Hydroxyhexadecenoyl Coenzyme A | mitochondria | - | ACADVL and HADHA | 9510849, 10657369
Transport of 3-Hydroxyhexadecenoylcoa from Mitochondria into the Cytosol | 3-Hydroxyhexadecenoyl Coenzyme A [mitochondria] ⇌ 3-Hydroxyhexadecenoyl Coenzyme A [cytosol] | several | - | DBI | 20511713, 11859412, 16908521, 8001684
Production of 3-Hydroxyhexadecenoylcarnitine | L-carnitine + 3-Hydroxyhexadecenoyl Coenzyme A ⇌ CoA + 3-Hydroxyhexadecenoylcarnitine | cytosol | - | CPT1A or CPT1C or CPT1B | 15794660
Transport of 3-Hydroxyhexadecenoyl Carnitine into Extra Cellular Space | 3-Hydroxyhexadecenoylcarnitine [cytosol] → 3-Hydroxyhexadecenoylcarnitine [extracellular] | several | - | - | 19720082 Closed in the default model.
Beta Oxidation of Fatty Acid | 5 CoA + 2 FAD + 5 H2O + linolenoyl-CoA + 5 NAD+ → 5 acetyl-CoA + 2 FADH2 + 5 H+ + 5 NADH + octanoyl-CoA | mitochondria | 4.2.1.74 | ACADM or ACADS | - Closed in the default model.
Fatty Acid Beta Oxidation (C18:3->C16:3), Mitochondrial | CoA + FAD + H2O + linolenoyl-CoA + NAD+ → acetyl-CoA + FADH2 + H+ + NADH + 7,10,13-Hexadecatrienoyl Coenzyme A | mitochondria | - | ACADVL and HADHA and HADHB | 20195903, 20490924, 17143551
Fatty Acid Beta Oxidation (C16:3->C14:3), Mitochondrial | CoA + FAD + H2O + NAD+ + 7,10,13-Hexadecatrienoyl Coenzyme A → acetyl-CoA + FADH2 + H+ + NADH + 5,8,11-Tetradecatrienoyl Coenzyme A | mitochondria | - | ACADVL and HADHA and HADHB | 20195903, 20490924, 17143551
Fatty Acid Beta Oxidation (C14:3->C12:3), Mitochondrial | CoA + FAD + H2O + NAD+ + 5,8,11-Tetradecatrienoyl Coenzyme A → acetyl-CoA + FADH2 + H+ + NADH + 3,6,9-Dodecatrienoyl Coenzyme A | mitochondria | - | ACADVL and HADHA and HADHB | 20195903, 20490924, 17143551
Isomerization (C12:3), Mitochondrial | 3,6,9-Dodecatrienoyl Coenzyme A → 2,6,9-Dodecatrienoyl Coenzyme A | mitochondria | - | ECI1 | 15351645
Fatty Acid Beta Oxidation (C12:3->C10:2), Mitochondrial | CoA + H2O + NAD+ + 2,6,9-Dodecatrienoyl Coenzyme A → acetyl-CoA + H+ + NADH + 4,7-Decadienoyl Coenzyme A | mitochondria | - | ECHS1 and HADH and ACAA2 | 20195903, 20490924, 17143551
Fatty Acid Beta Oxidation (C10:2->C10:3), Mitochondrial | FAD + 4,7-Decadienoyl Coenzyme A → FADH2 + 2,4,7-Decatrienoyl Coenzyme A | mitochondria | - | ACADM | 15337167
Fatty Acid Beta Oxidation (C10:3->C10:2), Mitochondrial | H+ + NADPH + 2,4,7-Decatrienoyl Coenzyme A → NADP+ + 3,7-Decadienoyl Coenzyme A | mitochondria | - | DECR1 | 7818482
Isomerization (C10:2), Mitochondrial | 3,7-Decadienoyl Coenzyme A → 2,7-Decadienoyl Coenzyme A | mitochondria | - | ECI1 | 15351645
Fatty Acid Beta Oxidation (C10:2->C8:1), Mitochondrial | CoA + H2O + NAD+ + 2,7-Decadienoyl Coenzyme A → acetyl-CoA + H+ + NADH + 5-Octenoyl Coenzyme A | mitochondria | - | ECHS1 and HADH and ACAA2 | 20195903, 20490924, 17143551
Fatty Acid Beta Oxidation (C8:1->C6:1), Mitochondrial | CoA + FAD + H2O + NAD+ + 5-Octenoyl Coenzyme A → acetyl-CoA + FADH2 + H+ + NADH + 3-Hexenoyl Coenzyme A | mitochondria | - | ACADM and ECHS1 and HADH and ACAA2 | 20195903, 20490924, 17143551
Isomerization (C6:1), Mitochondrial | 3-Hexenoyl Coenzyme A → (2E)-hexenoyl-CoA | mitochondria | - | ECI1 | 15351645
Hydrolysis of 7, 10, 13-Hexadecatrienoylcoa to 7, 10, 13-Hexadecatrienoic Acid | H2O + 7,10,13-Hexadecatrienoyl Coenzyme A → CoA + H+ + (Z,Z,Z)-7,10,13-Hexadecatrienoic Acid | mitochondria | 3.1.2.2 | ACOT7 or ACOT8 or ACOT13 or ACOT2 | 11755680 Closed in the default model.
Production of Decanoylcarnitine | decanoyl-CoA + L-carnitine ⇌ CoA + Decanoyl Carnitine | cytosol | - | CPT1A or CPT1C or CPT1B | 18767270, 18075239
Transport of Decanoyl Carnitine into Extra Cellular Space | Decanoyl Carnitine [cytosol] → Decanoyl Carnitine [extracellular] | several | - | - | 19720082 Closed in the default model.
Production of Sebacoylcarnitine | L-carnitine + Sebacoyl Coenzyme A → CoA + Sebacoyl Carnitine | cytosol | - | CPT1A or CPT1C or CPT1B | 20173117 Closed in the default model.
Transport of Sebacoyl Carnitine into Cytosol | Sebacoyl Carnitine [peroxisome] ⇌ Sebacoyl Carnitine [cytosol] | several | - | SLC25A20 | 18264800
Transport of Sebacoyl Carnitine into Extra Cellular Space | Sebacoyl Carnitine [cytosol] → Sebacoyl Carnitine [extracellular] | several | - | - | 6959231, 3119938 Closed in the default model.
Production of 3-Ohdecanoylcarnitinec | L-carnitine + (S)-hydroxydecanoyl-CoA ⇌ CoA + 3-Hydroxydecanoylcarnitine | cytosol | - | CPT1A or CPT1C or CPT1B | 10657396, 15794660
Transport of 3-Hydroxydecanoyl Carnitine into Extra Cellular Space | 3-Hydroxydecanoylcarnitine [cytosol] → 3-Hydroxydecanoylcarnitine [extracellular] | several | - | - | 19720082 Closed in the default model.
Production of Dodecanoylcarnitine | lauroyl-CoA + L-carnitine → CoA + Lauroyl Carnitine | cytosol | - | CPT1A or CPT1C or CPT1B | 12828998, 9498103, 3955080 Closed in the default model.
Transport of Lauroyl Carnitine into Extra Cellular Space | Lauroyl Carnitine [cytosol] → Lauroyl Carnitine [extracellular] | several | - | - | 21463612, 12828998, 9498103, 20026021 Closed in the default model.
Production of 3-Ohdodecanoylcarnitinec | L-carnitine + (S)-3-hydroxydodecanoyl-CoA ⇌ CoA + 3-Hydroxydodecanoylcarnitine | cytosol | - | CPT1A or CPT1C or CPT1B | 10657396, 15794660
Transport of 3-Hydroxydodecanoyl Carnitine into Extra Cellular Space | 3-Hydroxydodecanoylcarnitine [cytosol] → 3-Hydroxydodecanoylcarnitine [extracellular] | several | - | - | 15535801 Closed in the default model.
Production of Myristoylcarnitine | L-carnitine + myristoyl-CoA ⇌ CoA + tetradecanoylcarnitine | cytosol | - | CPT1A or CPT1C or CPT1B | 19137688, 15653102, 12403251
Production of Tetradecadienoylcarnitine | L-carnitine + Tetradecadienoyl Coenzyme A → CoA + Tetradecadienoyl Carnitine | cytosol | - | CPT1A or CPT1C or CPT1B | 11433098 Closed in the default model.
Transport of Tetradecadienoyl Carnitine into Extra Cellular Space | Tetradecadienoyl Carnitine [cytosol] → Tetradecadienoyl Carnitine [extracellular] | several | - | - | 19720082 Closed in the default model.
Production of 3-Hydroxytetradeca Dienoyl Carnitine | L-carnitine + 3-Hydroxy Trans5,8Tetradecadienoyl Coenzyme A ⇌ CoA + 3-Hydroxy Trans5,8Tetradecadienoyl Carnitine | cytosol | - | CPT1A or CPT1C or CPT1B | 21281499
Excretion of 3-Hydroxy Trans5,8Tetradecadienoyl Carnitine | 3-Hydroxy Trans5,8Tetradecadienoyl Carnitine [cytosol] → 3-Hydroxy Trans5,8Tetradecadienoyl Carnitine [extracellular] | several | - | - | 21281499 Closed in the default model.
Production of 3-Hydroxytetradecanoylcarnitine | L-carnitine + (S)-3-hydroxytetradecanoyl-CoA ⇌ CoA + 3-Hydroxy-Tetradecanoyl Carnitine | cytosol | - | CPT1A or CPT1C or CPT1B | 15896654
Transport of 3-Hydroxy-Tetradecanoyl Carnitine into Extra Cellular Space | 3-Hydroxy-Tetradecanoyl Carnitine [cytosol] → 3-Hydroxy-Tetradecanoyl Carnitine [extracellular] | several | - | - | 20583174 Closed in the default model.
Production of 3-Hydroxy Hexadecadienoyl Carnitine | L-carnitine + 3-Hydroxy Trans7,10-Hexadecadienoyl Coenzyme A ⇌ CoA + 3-Hydroxy Trans7,10-Hexadecadienoyl Carnitine | cytosol | - | CPT1A or CPT1C or CPT1B | 21281499
Excretion of 3-Hydroxy Trans7,10-Hexadecadienoyl Carnitine | 3-Hydroxy Trans7,10-Hexadecadienoyl Carnitine [cytosol] → 3-Hydroxy Trans7,10-Hexadecadienoyl Carnitine [extracellular] | several | - | - | 21281499 Closed in the default model.
Production of Hexadecanedioylcarnitine | L-carnitine + Hexadecanedioyl Coenzyme A ⇌ CoA + Hexadecanedioic Acid Mono-L-Carnitine Ester | cytosol | - | CPT1A or CPT1C or CPT1B | 20173117
Transport of Hexadecanedioic Acid Mono-L-Carnitine Ester into Extra Cellular Space | Hexadecanedioic Acid Mono-L-Carnitine Ester [cytosol] → Hexadecanedioic Acid Mono-L-Carnitine Ester [extracellular] | several | - | - | 2064600 Closed in the default model.
Production of 3-Hydroxyhexadecanoylcarnitinec | L-carnitine + 3-Hydroxyhexadecanoyl Coenzyme A ⇌ CoA + 3-Hydroxyhexadecanoylcarnitine | cytosol | - | CPT1A or CPT1C or CPT1B | 15794660
Transport of 3-Hydroxyhexadecanoyl Carnitine into Extra Cellular Space | 3-Hydroxyhexadecanoylcarnitine [cytosol] → 3-Hydroxyhexadecanoylcarnitine [extracellular] | several | - | - | 19720082 Closed in the default model.
Production of 3-Hydroxyoctadecadienoylcarnitine | L-carnitine + 3-Hydroxyoctadecadienoyl Coenzyme A ⇌ CoA + 3-Hydroxyoctadecadienoylcarnitine | cytosol | - | CPT1A or CPT1C or CPT1B | 15794660
Transport of 3-Hydroxyoctadecadienoyl Carnitine into Extra Cellular Space | 3-Hydroxyoctadecadienoylcarnitine [cytosol] → 3-Hydroxyoctadecadienoylcarnitine [extracellular] | several | - | - | - Closed in the default model.
Production of 3-Hydroxyoctadecanoylcarnitine | L-carnitine + (S)-3-Hydroxyoctadecanoyl Coenzyme A ⇌ CoA + 3-Hydroxyoctadecanoyl Carnitine | cytosol | - | CPT1A or CPT1C or CPT1B | 7977144
Transport of 3-Hydroxyoctadecanoyl Carnitine into Extra Cellular Space | 3-Hydroxyoctadecanoyl Carnitine [cytosol] → 3-Hydroxyoctadecanoyl Carnitine [extracellular] | several | - | - | 19720082 Closed in the default model.
Production of 3-Hydroxybytyryl Carnitinec | L-carnitine + (R)-3-hydroxybutanoyl-CoA ⇌ CoA + 3-Hydroxy Butyryl Carnitine | cytosol | - | CPT1A or CPT1C or CPT1B | 17442642
Transport of 3-Hydroxy Butyryl Carnitine into Extra Cellular Space | 3-Hydroxy Butyryl Carnitine [cytosol] → 3-Hydroxy Butyryl Carnitine [extracellular] | several | - | - | 20157782, 17347912, 11489939 Closed in the default model.
Production of Isovalerylcarnitine | L-carnitine + isovaleryl-CoA ⇌ CoA + Isovaleryl Carnitine | cytosol | - | CPT1A or CPT1C or CPT1B | 20807522, 20591710
Transport of Isovaleryl Carnitine into the Extra Cellular Space | Isovaleryl Carnitine [cytosol] → Isovaleryl Carnitine [extracellular] | several | - | - | 19720082 Closed in the default model.
Production of Tiglylcarnitine | L-carnitine + tiglyl-CoA ⇌ CoA + Tiglyl Carnitine | cytosol | - | CPT1A or CPT1C or CPT1B | 8930414, 14518824
Transport of Tiglyl Carnitine into the Extra Cellular Fluid | Tiglyl Carnitine [cytosol] → Tiglyl Carnitine [extracellular] | several | - | - | 20157782 Closed in the default model.
Production of Hexanoylcarnitine | hexanoyl-CoA + L-carnitine → CoA + Hexanoyl Carnitine | cytosol | - | CPT1A or CPT1C or CPT1B | 8214594, 8496747, 8491807 Closed in the default model.
Transport of Hexanoyl Carnitine into the Extra Cellular Fluid | Hexanoyl Carnitine [cytosol] → Hexanoyl Carnitine [extracellular] | several | - | - | 19720082 Closed in the default model.
Production of Adipoylcarnitine | L-carnitine + Adipoyl Coenzyme A → CoA + Adipoyl Carnitine | cytosol | - | CPT1A or CPT1C or CPT1B | - Closed in the default model.
Transport of Adipoyl Carnitine into Cytosol | Adipoyl Carnitine [peroxisome] ⇌ Adipoyl Carnitine [cytosol] | several | - | SLC25A20 | 18264800
Transport of Adipoyl Carnitine into the Extra Cellular Fluid | Adipoyl Carnitine [cytosol] → Adipoyl Carnitine [extracellular] | several | - | - | 19720082 Closed in the default model.
Production of Suberylcarnitine | L-carnitine + Suberyl Coenzyme A → CoA + Suberyl Carnitine | cytosol | - | CPT1A or CPT1C or CPT1B | - Closed in the default model.
Transport of Suberyl Carnitine into the Extra Cellular Space | Suberyl Carnitine [cytosol] → Suberyl Carnitine [extracellular] | several | - | - | 6959231 Closed in the default model.
Transport of Suberyl Carnitine into Cytosol | Suberyl Carnitine [peroxisome] ⇌ Suberyl Carnitine [cytosol] | several | - | SLC25A20 | 18264800
Formation of Dodecanedioyl Carnitine | L-carnitine + Dodecanedioyl Coenzyme A → CoA + Dodecanedioyl Carnitine | cytosol | - | CPT1A or CPT1C or CPT1B | 16146704 Closed in the default model.
Excretion of Dodecanedioyl Carnitine | Dodecanedioyl Carnitine [cytosol] → Dodecanedioyl Carnitine [extracellular] | several | - | - | 16146704 Closed in the default model.
Transport of Dodecanedioyl Carnitine into Cytosol | Dodecanedioyl Carnitine [peroxisome] ⇌ Dodecanedioyl Carnitine [cytosol] | several | - | SLC25A20 | 18264800
Malonylcoa->Malonylcarnitine | L-carnitine + malonyl-CoA → CoA + Malonyl Carnitine | cytosol | - | CPT1A or CPT1C or CPT1B | 12651823, 18192268 Closed in the default model.
Transport of Malonyl Carnitine into Extra Cellular Space | Malonyl Carnitine [cytosol] → Malonyl Carnitine [extracellular] | several | - | - | 19720082 Closed in the default model.
Succ->C4Dcc | L-carnitine + succinyl-CoA ⇌ CoA + Succinyl Carnitine | cytosol | - | CPT1A or CPT1C or CPT1B | 15060085
Transport of Succinyl Carnitine into Cytosol | Succinyl Carnitine [peroxisome] ⇌ Succinyl Carnitine [cytosol] | several | - | SLC25A20 | 18264800
Transport of Succinyl Carnitine into the Extra Cellular Space | Succinyl Carnitine [cytosol] → Succinyl Carnitine [extracellular] | several | - | - | 9266369 Closed in the default model.
Production of Glutaryl Carnitine | H+ + L-carnitine + glutaryl-CoA ⇌ CoA + Glutaryl Carnitine | cytosol | - | CPT1A or CPT1C or CPT1B | 16602100
Transport of Glutaryl Carnitine into the Extra Cellular Fluid | Glutaryl Carnitine [cytosol] → Glutaryl Carnitine [extracellular] | several | - | - | 19720082 Closed in the default model.
(3-Hydroxyisovalerylcoa->3-Hydroxyisovalerylcarnitine) | L-carnitine + 3-Hydroxyisovaleryl Coenzyme A ⇌ CoA + 3-Hydroxy-Isovaleryl Carnitine | cytosol | - | CPT1A or CPT1C or CPT1B | 8582058
Transport of 3-Hydroxy-Isovaleryl Carnitine into Extra Cellular Space | 3-Hydroxy-Isovaleryl Carnitine [cytosol] → 3-Hydroxy-Isovaleryl Carnitine [extracellular] | several | - | - | 19720082 Closed in the default model.
Transport of 11-Octadecenoyl Carnitine into the Mitochondrial Matrix | L-carnitine + 11-Octadecenoyl Coenzyme A ⇌ CoA + 11-Octadecenoyl Carnitine | cytosol | - | CPT1A or CPT1C or CPT1B | -
Transport of 11-Octadecenoyl Carnitine into the Mitochondrial Matrix | 11-Octadecenoyl Carnitine [cytosol] ⇌ 11-Octadecenoyl Carnitine [mitochondria] | several | - | SLC25A20 | -
Beta Oxidation Fatty Acid | 5 CoA + 4 FAD + 5 H2O + 5 NAD+ + oleoyl-CoA → 5 acetyl-CoA + 4 FADH2 + 5 H+ + 5 NADH + octanoyl-CoA | mitochondria | 4.2.1.74 | ACADM or ACADS | - Closed in the default model.
Fatty-Acid- Coenzyme A Ligase | ATP + CoA + Phytanate ⇌ AMP + phytanoyl-CoA + PPi | cytosol | 6.2.1.3 | SLC27A2 | -
Fatty-Acid- Coenzyme A Ligase (Butanoate), Mitochondrial | ATP + CoA + butyrate → AMP + butyryl-CoA + PPi | mitochondria | 6.2.1.2 | ACSM1 | 11470804, 3297476 Closed in the default model.
Beta Oxidation of Long Chain Fatty Acid (Odd Chain) | 7 CoA + 7 FAD + 7 H2O + heptadecanoyl-CoA + 7 NAD+ → 7 acetyl-CoA + 7 FADH2 + 7 H+ + 7 NADH + propanoyl-CoA | mitochondria | 1.3.99.3 | ACADM | 2565344
Beta Oxidation of Fatty Acid | 5 CoA + 3 FAD + 5 H2O + linoleoyl-CoA + 5 NAD+ → 5 acetyl-CoA + 3 FADH2 + 5 H+ + 5 NADH + octanoyl-CoA | mitochondria | 4.2.1.74 | ACADM or ACADS | - Closed in the default model.
Beta Oxidation of Fatty Acid | (6Z,9Z)-octadecadienoyl-CoA + 5 CoA + 3 FAD + 5 H2O + 5 NAD+ → 5 acetyl-CoA + 3 FADH2 + 5 H+ + 5 NADH + octanoyl-CoA | mitochondria | 4.2.1.74 | ACADM or ACADS | - Closed in the default model.
Beta Oxidation of Long Chain Fatty Acid | CoA + eicosanoyl-CoA + FAD + H2O + NAD+ → acetyl-CoA + FADH2 + H+ + NADH + stearoyl-CoA | mitochondria | 4.2.1.74 | ACADM or ACADS | - Closed in the default model.
Beta Oxidation of Long Chain Fatty Acid | CoA + FAD + H2O + NAD+ + stearoyl-CoA → acetyl-CoA + FADH2 + H+ + NADH + palmitoyl-CoA | mitochondria | 1.3.99.3 | ACADM or ACADS | 2565344, 3035565 Closed in the default model.
Beta Oxidation of Long Chain Fatty Acid | 7 CoA + 7 FAD + 7 H2O + 7 NAD+ + palmitoyl-CoA → 8 acetyl-CoA + 7 FADH2 + 7 H+ + 7 NADH | mitochondria | 1.3.99.3 | ACADM or ACADS | 2565344, 3035565 Closed in the default model.
Beta Oxidation of Long Chain Fatty Acid | 4 CoA + 4 FAD + 4 H2O + 4 NAD+ + palmitoyl-CoA → 4 acetyl-CoA + 4 FADH2 + 4 H+ + 4 NADH + octanoyl-CoA | mitochondria | 4.2.1.74 | ACADM or ACADS | - Closed in the default model.
Trans-Hexadec-2-Enoyl Coenzyme A Reductase | NADP+ + palmitoyl-CoA → (2E)-hexadecenoyl-CoA + H+ + NADPH | mitochondria | 1.3.1.38 | PECR or MECR | 12654921 Closed in the default model.
Palmitoyl Coenzyme A:Oxygen 2-Oxidoreductase | palmitoyl-CoA + ubiquinone → (2E)-hexadecenoyl-CoA + ubiquinol | mitochondria | 1.3.99.3 | ACADVL or ACOX3 or ACADL or ACADM or ACOX1 | 17603022, 1774065, 3597357, 6240978, 7876265 Closed in the default model.
Fatty Acid Beta Oxidation (C16->C14), Mitochondrial | CoA + FAD + H2O + NAD+ + palmitoyl-CoA → acetyl-CoA + FADH2 + H+ + myristoyl-CoA + NADH | mitochondria | - | ACADVL and HADHA and HADHB | 20195903, 20490924, 17143551
Beta Oxidation of Long Chain Fatty Acid | 6 CoA + 6 FAD + 6 H2O + myristoyl-CoA + 6 NAD+ → 7 acetyl-CoA + 6 FADH2 + 6 H+ + 6 NADH | mitochondria | 1.3.99.3 | ACADM or ACADS | 2565344 Closed in the default model.
Trans-Tetradec-2-Enoyl Coenzyme A Reductase | myristoyl-CoA + NADP+ ⇌ (2E)-tetradecenoyl-CoA + H+ + NADPH | mitochondria | 1.3.1.38 | PECR or MECR | 12654921
Acyl-CoA Oxidase | myristoyl-CoA + ubiquinone → (2E)-tetradecenoyl-CoA + ubiquinol | mitochondria | 1.3.3.6 | ACOX3 or ACOX1 | 17603022, 1774065, 3597357, 6240978, 7876265 Closed in the default model.
Fatty Acid Beta Oxidation (C14->C12), Mitochondrial | CoA + FAD + H2O + myristoyl-CoA + NAD+ → acetyl-CoA + FADH2 + H+ + lauroyl-CoA + NADH | mitochondria | - | ACADVL and HADHA and HADHB | 20195903, 20490924, 17143551
Trans-Dodec-2-Enoyl Coenzyme A Reductase | lauroyl-CoA + NADP+ → (2E)-dodecenoyl-CoA + H+ + NADPH | mitochondria | 1.3.1.38 | PECR or MECR | 12654921 Closed in the default model.
Acyl-CoA Oxidase | lauroyl-CoA + ubiquinone → (2E)-dodecenoyl-CoA + ubiquinol | mitochondria | 1.3.3.6 | ACOX3 or ACOX1 | 17603022, 1774065, 3597357, 6240978, 7876265 Closed in the default model.
Fatty Acid Beta Oxidation (C12->C10), Mitochondrial | CoA + FAD + H2O + lauroyl-CoA + NAD+ → acetyl-CoA + decanoyl-CoA + FADH2 + H+ + NADH | mitochondria | - | ACADM and ECHS1 and HADH and ACAA2 | 20195903, 20490924, 17143551
Trans-Dec-2-Enoyl Coenzyme A Reductase | decanoyl-CoA + NADP+ ⇌ (2E)-decenoyl-CoA + H+ + NADPH | mitochondria | 1.3.1.38 | PECR or MECR | 12654921
Fatty Acid Beta Oxidation (C10:1->C8), Mitochondrial | (2E)-decenoyl-CoA + CoA + H2O + NAD+ → acetyl-CoA + H+ + NADH + octanoyl-CoA | mitochondria | - | ECHS1 and HADH and ACAA2 | 20195903, 20490924, 17143551
Acyl-CoA Oxidase | decanoyl-CoA + ubiquinone → (2E)-decenoyl-CoA + ubiquinol | mitochondria | 1.3.3.6 | ACOX3 or ACOX1 | 17603022, 1774065, 3597357, 6240978, 7876265 Closed in the default model.
Fatty Acid Beta Oxidation (C10->Ohc10), Mitochondrial | decanoyl-CoA + FAD + H2O → (S)-hydroxydecanoyl-CoA + FADH2 | mitochondria | - | ACADM and ECHS1 | 1730577, 1912723, 7318031
Transport of (S)-3-Hydroxydecanoyl Coenzyme A from Mitochondria into the Cytosol | (S)-hydroxydecanoyl-CoA [mitochondria] ⇌ (S)-hydroxydecanoyl-CoA [cytosol] | several | - | DBI | 20511713, 11859412, 16908521, 8001684
Fatty Acid Beta Oxidation (C10->C8), Mitochondrial | CoA + decanoyl-CoA + FAD + H2O + NAD+ → acetyl-CoA + FADH2 + H+ + NADH + octanoyl-CoA | mitochondria | - | ACADM and ECHS1 and HADH and ACAA2 | 20195903, 20490924, 17143551
Fatty Acid Beta Oxidation (C12->Ohc12), Mitochondrial | FAD + H2O + lauroyl-CoA → (S)-3-hydroxydodecanoyl-CoA + FADH2 | mitochondria | - | ACADM and ECHS1 | 1730577
Transport of (S)-3-Hydroxydodecanoyl Coenzyme A from Mitochondria into the Cytosol | (S)-3-hydroxydodecanoyl-CoA [mitochondria] ⇌ (S)-3-hydroxydodecanoyl-CoA [cytosol] | several | - | DBI | 20511713, 11859412, 16908521, 8001684
Fatty Acid Beta Oxidation (C14->C14Oh), Mitochondrial | FAD + H2O + myristoyl-CoA → (S)-3-hydroxytetradecanoyl-CoA + FADH2 | mitochondria | - | ACADVL and HADHA | 11427448
Transport of (S)-3-Hydroxytetradecanoyl Coenzyme A from Mitochondria into the Cytosol | (S)-3-hydroxytetradecanoyl-CoA [mitochondria] ⇌ (S)-3-hydroxytetradecanoyl-CoA [cytosol] | several | - | DBI | 20511713, 11859412, 16908521, 8001684